Propanoate metabolism in Lacticaseibacillus rhamnosus
Subsystem of Lactobacillus rhamnosus strain Lrh42 (Tjmoutinho/Lactobacillus), a genome-scale metabolic model of Lacticaseibacillus rhamnosus. It holds 8 reactions and 11 genes.
The model file names no subsystems; reactions are grouped by the subsystem or pathway that their identifiers have in BiGG, VMH, KEGG or MetaCyc, so a group may be only a fragment of its pathway.

- Pyruvate + D-methylmalonyl-CoA <=> Oxaloacetate + Propionyl-CoA in the cytosol. (S)-2-Methyl-3-oxopropanoyl-CoA:pyruvate carboxyltransferase (EC 2.1.3.1), encoded by 47715_._172_._peg_._2652.
- Pyruvate + Malonyl-CoA <=> Acetyl-CoA + Oxaloacetate in the cytosol. Malonyl-CoA:pyruvate carboxytransferase (EC 2.1.3.1), encoded by 47715_._172_._peg_._2652.
- CoA + 2-Oxobutyrate <=> Formate + Propionyl-CoA in the cytosol. propanoyl-CoA:formate C-propanoyltransferase (EC 2.3.1.-, 2.3.1.54), encoded by 47715_._172_._peg_._2759.
- Phosphate + Propionyl-CoA <=> CoA + Propionyl phosphate in the cytosol. propanoyl-CoA:phosphate propanoyltransferase (EC 2.3.1.-, 2.3.1.222, 2.3.1.8), encoded by 47715_._172_._peg_._235.
- ATP + Propionate <=> ADP + Propionyl phosphate in the cytosol. ATP:propanoate phosphotransferase (EC 2.7.2.1, 2.7.2.15), encoded by 47715_._172_._peg_._1677 or 47715_._172_._peg_._584.
- NADP + CoA + 3-Oxopropanoate <=> NADPH + H+ + Malonyl-CoA in the cytosol. 3-oxopropanoate:NADP+ oxidoreductase (CoA-malonylating) (EC 1.2.1.-, 1.2.1.18, 1.2.1.75), encoded by 47715_._172_._peg_._823.
- H2O + D-methylmalonyl-CoA <=> CoA + H+ + Methylmalonate in the cytosol. (S)-Methylmalonyl-CoA hydrolase (EC 3.1.2.17), encoded by 47715_._172_._peg_._1436.
- NAD + 2-Hydroxybutyrate <=> NADH + H+ + 2-Oxobutyrate in the cytosol. 2-Hydroxybutyrate:NAD+ oxidoreductase (EC 1.1.1.27), encoded by 47715_._172_._peg_._1541 or 47715_._172_._peg_._2140 or 47715_._172_._peg_._2515 or 47715_._172_._peg_._2573.